Pathway: Pyrimidine metabolism - Bacillus mycoides ATCC 6462
KEGG pathway bmyo00240
Organism: Bacillus mycoides ATCC 6462 (Prokaryotes > Bacteria > Bacilli > Bacillus)
The steps and any description are KEGG's general ones. This genome's genes are matched to them by orthology.
Class: Metabolism > Nucleotide metabolism

Pyrimidine ribonucleotide biosynthesis, UMP => UDP/UTP,CDP/CTP (module M00052, complete in this genome)
1) UMP <=> UDP. ATP + UMP <=> ADP + UDP (R00158, EC 2.7.4.22). Catalysed by uridylate kinase: pyrH (BG05_2199), pyrH (BG05_4174).
2) UDP <=> UTP. ATP + UDP <=> ADP + UTP (R00156, EC 2.7.4.6). Catalysed by nucleoside-diphosphate kinase: ndk (BG05_4376).
3) UTP => CTP. ATP + UTP + Ammonia <=> ADP + Orthophosphate + CTP (R00571, EC 6.3.4.2). Catalysed by CTP synthase: pyrG (BG05_664). Alternatively: ATP + UTP + L-Glutamine + H2O <=> ADP + Orthophosphate + CTP + L-Glutamate (R00573, EC 6.3.4.2). Catalysed by CTP synthase: pyrG.
4) CTP <=> CDP. ATP + CDP <=> ADP + CTP (R00570, EC 2.7.4.6). Catalysed by nucleoside-diphosphate kinase: ndk.

Deoxyribonucleotide biosynthesis, ADP/GDP/CDP/UDP => dATP/dGTP/dCTP/dUTP (module M00053, complete in this genome)
1) ADP => dADP. dADP + Thioredoxin disulfide + H2O <=> Thioredoxin + ADP (R02017, EC 1.17.4.1). Catalysed by ribonucleoside-diphosphate reductase alpha chain: BG05_4545, BG05_4546; ribonucleoside-diphosphate reductase beta chain: BG05_4544.
2) dADP => dATP. ATP + dADP <=> ADP + dATP (R01137, EC 2.7.4.6). Catalysed by nucleoside-diphosphate kinase: ndk.
3) New starting compound: GDP => dGDP. dGDP + Thioredoxin disulfide + H2O <=> GDP + Thioredoxin (R02019, EC 1.17.4.1). Catalysed by ribonucleoside-diphosphate reductase alpha chain: BG05_4545, BG05_4546; ribonucleoside-diphosphate reductase beta chain: BG05_4544.
4) dGDP => dGTP. ATP + dGDP <=> ADP + dGTP (R01857, EC 2.7.4.6). Catalysed by nucleoside-diphosphate kinase: ndk.
5) New starting compound: CDP => dCDP. dCDP + Thioredoxin disulfide + H2O <=> Thioredoxin + CDP (R02024, EC 1.17.4.1). Catalysed by ribonucleoside-diphosphate reductase alpha chain: BG05_4545, BG05_4546; ribonucleoside-diphosphate reductase beta chain: BG05_4544.
6) dCDP <=> dCTP. ATP + dCDP <=> ADP + dCTP (R02326, EC 2.7.4.6). Catalysed by nucleoside-diphosphate kinase: ndk.
7) New starting compound: UDP => dUDP. dUDP + Thioredoxin disulfide + H2O <=> Thioredoxin + UDP (R02018, EC 1.17.4.1). Catalysed by ribonucleoside-diphosphate reductase alpha chain: BG05_4545, BG05_4546; ribonucleoside-diphosphate reductase beta chain: BG05_4544.
8) dUDP <=> dUTP. ATP + dUDP <=> ADP + dUTP (R02331, EC 2.7.4.6). Catalysed by nucleoside-diphosphate kinase: ndk.

De novo pyrimidine biosynthesis, glutamine (+ PRPP) => UMP (module M00051, partly present)
1) L-Glutamine => Carbamoyl phosphate. 2 ATP + L-Glutamine + HCO3- + H2O <=> 2 ADP + Orthophosphate + L-Glutamate + Carbamoyl phosphate (R00575, EC 6.3.5.5). Catalysed by carbamoyl-phosphate synthase large subunit: carB (BG05_2138); carbamoyl-phosphate synthase small subunit: carA (BG05_2137).
2) Carbamoyl phosphate => N-Carbamoyl-L-aspartate. Carbamoyl phosphate + L-Aspartate <=> Orthophosphate + N-Carbamoyl-L-aspartate (R01397, EC 2.1.3.2). Catalysed by aspartate carbamoyltransferase catalytic subunit: pyrB (BG05_2135).
3) N-Carbamoyl-L-aspartate <=> (S)-Dihydroorotate. (S)-Dihydroorotate + H2O <=> N-Carbamoyl-L-aspartate (R01993, EC 3.5.2.3). Catalysed by dihydroorotase: BG05_1176, pyrC (BG05_2136).
4) (S)-Dihydroorotate <=> Orotate. (S)-Dihydroorotate + NAD+ <=> Orotate + H+ + NADH (R01869, EC 1.3.1.14). Catalysed by dihydroorotate dehydrogenase electron transfer subunit: pyrK (BG05_2139); dihydroorotate dehydrogenase (NAD+) catalytic subunit: pyrD (BG05_2140).
5) Orotate + 5-Phospho-alpha-D-ribose 1-diphosphate <=> Orotidine 5'-phosphate. Orotidine 5'-phosphate + Diphosphate <=> Orotate + 5-Phospho-alpha-D-ribose 1-diphosphate (R01870, EC 2.4.2.10). Catalysed by orotate phosphoribosyltransferase: pyrE (BG05_2142).
6) Orotidine 5'-phosphate => UMP. Orotidine 5'-phosphate <=> UMP + CO2 (R00965, EC 4.1.1.23). Catalysed by orotidine-5'-phosphate decarboxylase: pyrF (BG05_2141).

Pyrimidine deoxyribonucleotide biosynthesis, UDP => dTTP (module M00938, partly present)
1) UDP => dUDP. Reaction R02018 (BG05_4545, BG05_4546, BG05_4544), as in step 7 of module M00053.
2) dUDP <=> dUTP. Reaction R02331 (ndk), as in step 8 of module M00053.
3) dUTP => dUMP. Reaction R02100. No gene is listed for this step.
4) dUMP => dTMP. dUMP + 5,10-Methylenetetrahydrofolate <=> Dihydrofolate + dTMP (R02101, EC 2.1.1.45). Catalysed by thymidylate synthase: thyA (BG05_3797).
5) dTMP => dTDP. ATP + dTMP <=> ADP + dTDP (R02094, EC 2.7.4.9). Catalysed by dTMP kinase: tmk (BG05_477).
6) dTDP <=> dTTP. ATP + dTDP <=> ADP + dTTP (R02093, EC 2.7.4.6). Catalysed by nucleoside-diphosphate kinase: ndk.

Further reactions
Uracil => UMP. UMP + Diphosphate <=> Uracil + 5-Phospho-alpha-D-ribose 1-diphosphate (R00966, EC 2.4.2.9). Catalysed by uracil phosphoribosyltransferase: upp (BG05_689); pyrimidine operon attenuation protein / uracil phosphoribosyltransferase: pyrR (BG05_2133).
UMP => Uridine. UMP + H2O <=> Uridine + Orthophosphate (R00963, EC 3.1.3.5). Catalysed by 5'-nucleotidase: BG05_1045, BG05_1921; 5'-nucleotidase / UDP-sugar diphosphatase: BG05_4904.
Uridine => UMP. ATP + Uridine <=> ADP + UMP (R00964, EC 2.7.1.48). Catalysed by uridine kinase: udk (BG05_1646), BG05_2963, BG05_3015, BG05_4903.
Uridine => UMP. UTP + Uridine <=> UDP + UMP (R00967). Catalysed by uridine kinase: udk, BG05_2963, BG05_3015, BG05_4903.
Uridine => UMP. GTP + Uridine <=> GDP + UMP (R00968, EC 2.7.1.48). Catalysed by uridine kinase: udk, BG05_2963, BG05_3015, BG05_4903.
Uridine => UMP. ITP + Uridine <=> IDP + UMP (R00970). Catalysed by uridine kinase: udk, BG05_2963, BG05_3015, BG05_4903.
Uridine <=> Uracil. Uridine + Orthophosphate <=> Uracil + alpha-D-Ribose 1-phosphate (R01876, EC 2.4.2.2). Catalysed by pyrimidine-nucleoside phosphorylase: pdp (BG05_1936), pdp (BG05_4093).
Uridine => UMP. dGTP + Uridine <=> dGDP + UMP (R01880). Catalysed by uridine kinase: udk, BG05_2963, BG05_3015, BG05_4903.
Uridine => UMP. dTTP + Uridine <=> dTDP + UMP (R02097). Catalysed by uridine kinase: udk, BG05_2963, BG05_3015, BG05_4903.
Uridine => UMP. dCTP + Uridine <=> dCDP + UMP (R02327). Catalysed by uridine kinase: udk, BG05_2963, BG05_3015, BG05_4903.
Uridine => UMP. dUTP + Uridine <=> dUDP + UMP (R02332). Catalysed by uridine kinase: udk, BG05_2963, BG05_3015, BG05_4903.
dUMP => dUDP. ATP + dUMP <=> ADP + dUDP (R02098, EC 2.7.4.9). Catalysed by dTMP kinase: tmk.
dUMP => Deoxyuridine. dUMP + H2O <=> Deoxyuridine + Orthophosphate (R02102, EC 3.1.3.5). Catalysed by 5'-nucleotidase: BG05_1045, BG05_1921; 5'-nucleotidase / UDP-sugar diphosphatase: BG05_4904.
Deoxyuridine => dUMP. ATP + Deoxyuridine <=> ADP + dUMP (R02099, EC 2.7.1.21). Catalysed by thymidine kinase: tdk (BG05_673).
Deoxyuridine <=> Uracil. Deoxyuridine + Orthophosphate <=> Uracil + 2-Deoxy-D-ribose 1-phosphate (R02484, EC 2.4.2.2). Catalysed by pyrimidine-nucleoside phosphorylase: pdp.
dTMP => Thymidine. dTMP + H2O <=> Thymidine + Orthophosphate (R01569, EC 3.1.3.5). Catalysed by 5'-nucleotidase: BG05_1045, BG05_1921; 5'-nucleotidase / UDP-sugar diphosphatase: BG05_4904.
Thymidine => dTMP. ATP + Thymidine <=> ADP + dTMP (R01567, EC 2.7.1.21). Catalysed by thymidine kinase: tdk.
Thymidine <=> Thymine + 2-Deoxy-D-ribose 1-phosphate. Thymidine + Orthophosphate <=> Thymine + 2-Deoxy-D-ribose 1-phosphate (R01570, EC 2.4.2.2). Catalysed by pyrimidine-nucleoside phosphorylase: pdp.
dTTP => dTMP. dTTP + H2O <=> dTMP + Diphosphate (R11323, EC 3.6.1.-). Catalysed by nucleoside triphosphate pyrophosphatase: maf (BG05_1574).
UTP => UMP. UTP + H2O <=> UMP + Diphosphate (R00662, EC 3.6.1.-). Catalysed by nucleoside triphosphate pyrophosphatase: maf.
UTP => dUTP. UTP + Formate <=> dUTP + CO2 + H2O (R11635, EC 1.1.98.6). Catalysed by ribonucleoside-triphosphate reductase (formate): nrdD (BG05_2427).
CTP => CMP. CTP + H2O <=> CMP + Diphosphate (R00515, EC 3.6.1.-). Catalysed by nucleoside triphosphate pyrophosphatase: maf.
Cytosine <=> Cytidine. Cytidine + Orthophosphate <=> Cytosine + alpha-D-Ribose 1-phosphate (R02296, EC 2.4.2.2). Catalysed by pyrimidine-nucleoside phosphorylase: pdp.
Cytidine => CMP. ATP + Cytidine <=> ADP + CMP (R00513, EC 2.7.1.48). Catalysed by uridine kinase: udk, BG05_2963, BG05_3015, BG05_4903.
CMP => Cytidine. CMP + H2O <=> Cytidine + Orthophosphate (R00511, EC 3.1.3.5). Catalysed by 5'-nucleotidase: BG05_1045, BG05_1921; 5'-nucleotidase / UDP-sugar diphosphatase: BG05_4904.
Cytidine => CMP. UTP + Cytidine <=> UDP + CMP (R00516). Catalysed by uridine kinase: udk, BG05_2963, BG05_3015, BG05_4903.
CMP <=> CDP. ATP + CMP <=> ADP + CDP (R00512, EC 2.7.4.25). Catalysed by CMP/dCMP kinase: cmk (BG05_4395).
dCMP => dUMP. dCMP + H2O <=> dUMP + Ammonia (R01663, EC 3.5.4.12). Catalysed by dCMP deaminase: BG05_1694.
dCMP => Deoxycytidine. dCMP + H2O <=> Deoxycytidine + Orthophosphate (R01664, EC 3.1.3.5). Catalysed by 5'-nucleotidase: BG05_1045, BG05_1921; 5'-nucleotidase / UDP-sugar diphosphatase: BG05_4904.
Deoxycytidine => dCMP. ATP + Deoxycytidine <=> ADP + dCMP (R01666, EC 2.7.1.74). Catalysed by deoxyadenosine/deoxycytidine kinase: BG05_494.
dCMP <=> dCDP. ATP + dCMP <=> ADP + dCDP (R01665, EC 2.7.4.25). Catalysed by CMP/dCMP kinase: cmk.
2'-Deoxy-5-hydroxymethylcytidine-5'-diphosphate => 2'-Deoxy-5-hydroxymethylcytidine-5'-triphosphate. 2'-Deoxy-5-hydroxymethylcytidine-5'-diphosphate + ATP <=> 2'-Deoxy-5-hydroxymethylcytidine-5'-triphosphate + ADP (R00139, EC 2.7.4.6). Catalysed by nucleoside-diphosphate kinase: ndk.
Deoxycytidine => Deoxyuridine. Deoxycytidine + H2O <=> Deoxyuridine + Ammonia (R02485, EC 3.5.4.5). Catalysed by cytidine deaminase: cdd (BG05_1719), cdd (BG05_4092).
Cytidine => CMP. GTP + Cytidine <=> GDP + CMP (R00517, EC 2.7.1.48). Catalysed by uridine kinase: udk, BG05_2963, BG05_3015, BG05_4903.
Cytidine => CMP. dATP + Cytidine <=> dADP + CMP (R01548). Catalysed by uridine kinase: udk, BG05_2963, BG05_3015, BG05_4903.
Cytidine => Uridine. Cytidine + H2O <=> Uridine + Ammonia (R01878, EC 3.5.4.5). Catalysed by cytidine deaminase: cdd.
Cytidine => CMP. dGTP + Cytidine <=> dGDP + CMP (R02091). Catalysed by uridine kinase: udk, BG05_2963, BG05_3015, BG05_4903.
Cytidine => CMP. dCTP + Cytidine <=> dCDP + CMP (R02371). Catalysed by uridine kinase: udk, BG05_2963, BG05_3015, BG05_4903.
Cytidine => CMP. dUTP + Cytidine <=> dUDP + CMP (R02372). Catalysed by uridine kinase: udk, BG05_2963, BG05_3015, BG05_4903.
CTP => dCTP. CTP + Formate <=> dCTP + CO2 + H2O (R11636, EC 1.1.98.6). Catalysed by ribonucleoside-triphosphate reductase (formate): nrdD.
2',3'-Cyclic UMP => 3'-UMP. 2',3'-Cyclic UMP + H2O <=> 3'-UMP (R03538, EC 3.1.4.16). Catalysed by 2',3'-cyclic-nucleotide 2'-phosphodiesterase / 3'-nucleotidase: BG05_1898, BG05_2336, BG05_3415; 2',3'-cyclic-nucleotide 2'-phosphodiesterase: BG05_2246.
3'-UMP => Uridine. 3'-UMP + H2O <=> Uridine + Orthophosphate (R01877, EC 3.1.3.6). Catalysed by 2',3'-cyclic-nucleotide 2'-phosphodiesterase / 3'-nucleotidase: BG05_1898, BG05_2336, BG05_3415.
2',3'-Cyclic CMP => 3'-CMP. 2',3'-Cyclic CMP + H2O <=> 3'-CMP (R03929, EC 3.1.4.16). Catalysed by 2',3'-cyclic-nucleotide 2'-phosphodiesterase / 3'-nucleotidase: BG05_1898, BG05_2336, BG05_3415; 2',3'-cyclic-nucleotide 2'-phosphodiesterase: BG05_2246.
3'-CMP => Cytidine. 3'-CMP + H2O <=> Cytidine + Orthophosphate (R02370, EC 3.1.3.6). Catalysed by 2',3'-cyclic-nucleotide 2'-phosphodiesterase / 3'-nucleotidase: BG05_1898, BG05_2336, BG05_3415.

Modules complete in this genome
Pyrimidine ribonucleotide biosynthesis, UMP => UDP/UTP,CDP/CTP (M00052)
Deoxyribonucleotide biosynthesis, ADP/GDP/CDP/UDP => dATP/dGTP/dCTP/dUTP (M00053)
